One subsystem of SRR9275469.asm1 (Gibbons-Lab/2021_microbiome_course_data), a genome-scale metabolic model of an organism or community that the file does not name: 5 reactions and 2 genes.
The model file names no subsystems; reactions are grouped by the subsystem or pathway that their identifiers have in BiGG, VMH, KEGG or MetaCyc, so a group may be only a fragment of its pathway.

1. Hydrolysis of glucomannan
   Glucomannan (n=4 repeat units, glc beta-1,4 man) + 3 H2O => D-Glucose + 3 D-Mannose  (cytosol)
   Genes: k141_38_45 and k141_39_82

2. Hydrolysis of glucomannan
   Glucomannan (n=6 repeat units, glc beta-1,4 man) + 5 H2O => 2 D-Glucose + 4 D-Mannose  (cytosol)
   Genes: k141_38_45 and k141_39_82

3. Mannase
   H2O + Mannotetraose => D-Mannose + Mannotriose (beta-1,4)  (cytosol)
   Genes: k141_39_82

4. Mannase
   H2O + Mannotriose (beta-1,4) => D-Mannose + Mannobiose (beta-1,4)  (cytosol)
   Genes: k141_39_82

5. Mannase
   H2O + Mannobiose (beta-1,4) => 2 D-Mannose  (cytosol)
   Genes: k141_39_82

Subsystem: Mannan Metabolism